Cardiolipin Biosynthesis CL(14:0/i-18:0/18:2(9Z,11Z)/i-22:0) (SMP0203993, PW205686)

Organism: Homo sapiens
Category: Metabolite Pathway / Metabolic

Description
Cardiolipin (CL) is an important component of the inner mitochondrial membrane where it constitutes about 20% of the total lipid composition. It is essential for the optimal function of numerous enzymes that are involved in mitochondrial energy metabolism (Wikipedia). Cardiolipin biosynthesis occurs mainly in the mitochondria, but there also exists an alternative synthesis route for CDP-diacylglycerol that takes place in the endoplasmic reticulum. This second route may supplement this pathway. All membrane-localized enzymes are coloured dark green in the image. First, dihydroxyacetone phosphate (or glycerone phosphate) from glycolysis is used by the cytosolic enzyme glycerol-3-phosphate dehydrogenase [NAD(+)] to synthesize sn-glycerol 3-phosphate. Second, the mitochondrial outer membrane enzyme glycerol-3-phosphate acyltransferase esterifies an acyl-group to the sn-1 position of sn-glycerol 3-phosphate to form 1-acyl-sn-glycerol 3-phosphate (lysophosphatidic acid or LPA). Third, the enzyme 1-acyl-sn-glycerol-3-phosphate acyltransferase converts LPA into phosphatidic acid (PA or 1,2-diacyl-sn-glycerol 3-phosphate) by esterifying an acyl-group to the sn-2 position of the glycerol backbone. PA is then transferred to the inner mitochondrial membrane to continue cardiolipin synthesis. Fourth, magnesium-dependent phosphatidate cytidylyltransferase catalyzes the conversion of PA into CDP-diacylglycerol. Fifth, CDP-diacylglycerol--glycerol-3-phosphate 3-phosphatidyltransferase synthesizes phosphatidylglycerophosphate (PGP). Sixth, phosphatidylglycerophosphatase and protein-tyrosine phosphatase dephosphorylates PGP to form phosphatidylglycerol (PG). Last, cardiolipin synthase catalyzes the synthesis of cardiolipin by transferring a phosphatidyl group from a second CDP-diacylglycerol to PG. It requires a divalent metal cation cofactor.

Reactions among these elements
1. Dihydroxyacetone phosphate + NADH => Glycerol 3-phosphate + NAD; enzyme: Glycerol-3-phosphate dehydrogenase [NAD(+)], cytoplasmic (GPD1)
2. Tetradecanoyl-CoA  + Glycerol 3-phosphate => Coenzyme A + LysoPA(14:0/0:0); enzyme: Glycerol-3-phosphate acyltransferase (GPAM), glycerol-3-phosphate acyltransferase

Proteins
Glycerol-3-phosphate dehydrogenase [NAD(+)], cytoplasmic (GPD1, P21695); 1-Acyl-sn-glycerol-3-phosphate acyltransferase epsilon (AGPAT5, Q9NUQ2); Phosphatidate cytidylyltransferase 2 (CDS2, O95674); CDP-diacylglycerol--glycerol-3-phosphate 3-phosphatidyltransferase, mitochondrial (PGS1, Q32NB8); Phosphatidylglycerophosphatase and protein-tyrosine phosphatase 1 (PTPMT1, Q8WUK0); Cardiolipin synthase (CRLS1, Q9UJA2); Glycerol-3-phosphate acyltransferase

Genes in the diagram
GPAM

Metabolites
CDP-DG(18:2(9Z,11Z)/i-22:0); Coenzyme A; Cytidine monophosphate; Cytidine triphosphate; Dihydroxyacetone phosphate; Glycerol 3-phosphate; Hydrogen Ion; Isooctadecanoyl-CoA; LysoPA(14:0/0:0); NAD; NADH; PG(16:0/16:0); Phosphate; Pyrophosphate; Tetradecanoyl-CoA ; Water

References
PMID 16678169, PMID 21173190, PMID 22409430, PMID 18238778, PMID 24549054, PMID 7772607, PMID 14702039, PMID 17974005